Inositol phosphate metabolism - Granulibacter bethesdensis CGDNIH1
KEGG pathway gbe00562
Organism: Granulibacter bethesdensis CGDNIH1 (Prokaryotes > Bacteria > Alphaproteobacteria > Granulibacter)
Projected from a reference pathway through KEGG orthologs, so not all of it need apply to this organism.
Class: Metabolism > Carbohydrate metabolism

Reactions:
  1D-myo-Inositol 3-phosphate => myo-Inositol. 1D-myo-Inositol 3-phosphate + H2O <=> myo-Inositol + Orthophosphate (R01187, EC 3.1.3.25). Catalysed by myo-inositol-1(or 4)-monophosphatase: GbCGDNIH1_1084.
  Inositol 1-phosphate => myo-Inositol. Inositol 1-phosphate + H2O <=> myo-Inositol + Orthophosphate (R01185, EC 3.1.3.25). Catalysed by myo-inositol-1(or 4)-monophosphatase: GbCGDNIH1_1084.
  Glycerone phosphate => D-Glyceraldehyde 3-phosphate. D-Glyceraldehyde 3-phosphate <=> Glycerone phosphate (R01015, EC 5.3.1.1). Catalysed by triosephosphate isomerase (TIM): GbCGDNIH1_0826.
  1D-myo-Inositol 3-phosphate => CDP-1L-myo-inositol. CTP + 1D-myo-Inositol 3-phosphate <=> Diphosphate + CDP-1L-myo-inositol (R09669, EC 2.7.7.74). Catalysed by 1L-myo-inositol 1-phosphate cytidylyltransferase: GbCGDNIH1_0237.
  myo-Inositol 4-phosphate => myo-Inositol. myo-Inositol 4-phosphate + H2O <=> myo-Inositol + Orthophosphate (R01186, EC 3.1.3.25). Catalysed by myo-inositol-1(or 4)-monophosphatase: GbCGDNIH1_1084.
  D-Glucose 6-phosphate <=> 1D-myo-Inositol 3-phosphate (R07324, EC 5.5.1.4). Catalysed by myo-inositol-1-phosphate synthase: GbCGDNIH1_0236.
